One subsystem of AGORA2 Staphylococcus aureus subsp aureus CIG1242, a genome-scale metabolic model of Staphylococcus aureus subsp aureus CIG1242, version 2.01: 5 reactions and 7 genes.

- Acetoacetate + ATP + CoA → Acetoacetyl-CoA + AMP + Diphosphate in the cytosol. Acetoacetyl Coenzyme A:Acetate Coa-Transferase (EC 6.2.1.16), encoded by unknown gene and (DH55_RS06695 or DH55_RS04895 or DH55_RS05135).
- 2-Oxobutanoate + CoA → Formate + Propanoyl-CoA in the cytosol. 2-Oxobutanoate formate lyase (EC 2.3.1.54), encoded by DH55_RS05080.
- phosphate + Propanoyl-CoA → CoA + Propanoyl phosphate in the cytosol. Phosphate acetyltransferase (EC 2.3.1.8), encoded by DH55_RS06760.
- ADP + Propanoyl phosphate ⇌ ATP + Propionate in the cytosol. Propionate kinase (EC 2.7.2.1), encoded by DH55_RS13265.
- ATP + CoA + Propionate → ADP + phosphate + Propanoyl-CoA in the cytosol. Acetate Coenzyme A Ligase (ADP-Forming) (EC 6.2.1.13), encoded by unknown gene and DH55_RS13395.

Subsystem: Propanoate metabolism